Lipids in an organism or community that the file does not name
Subsystem of SRR9275434.asm1 (Gibbons-Lab/2021_microbiome_course_data), a genome-scale metabolic model of an organism or community that the file does not name. It holds 4 reactions and 6 genes.
The model file names no subsystems; reactions are grouped by the subsystem or pathway that their identifiers have in BiGG, VMH, KEGG or MetaCyc, so a group may be only a fragment of its pathway.

1. Acyl CoA dehydrogenase  decanoyl CoA, EC 1.3.99.3
   Decanoyl CoA + NAD+ ⇌ Trans-Dec-2-enoyl-CoA + H+ + NADH  (cytosol)
   Genes: k141_105_58
   MetaNetX MNXR95312

2. Acyl CoA dehydrogenase  dodecanoyl CoA
   Dodecanoyl CoA n C120CoA + NAD+ ⇌ H+ + NADH + Trans Dodec 2 enoyl CoA  (cytosol)
   Genes: k141_105_58
   MetaNetX MNXR95314

3. Acyl-CoA dehydrogenase (hexadecanoyl-CoA)
   NAD+ + Palmitoyl-CoA (n-C16:0CoA) ⇌ H+ + Trans-Hexadec-2-enoyl-CoA + NADH  (cytosol)
   Genes: k141_105_58
   Rhea 46072, 46073; MetaNetX MNXR95316

4. B-ketoacyl synthetase (n-C14:0), EC 2.3.1.41
   Acetyl-CoA + 17 H+ + 6 Malonyl CoA + 12 NADPH → 6 CO2 + 7 CoA + 5 H2O + 12 NADP+ + Tetradecanoate (n-C14:0)  (cytosol)
   Genes: (k141_115_51 and k141_15_348 and k141_54_25 and k141_73_59) or (k141_115_51 and k141_125_250 and k141_15_348 and k141_54_25 and k141_73_59)
   MetaNetX MNXR100917